Pathway: Vitamin B6 metabolism - Corynebacterium glutamicum B253
KEGG pathway cgx00750
Organism: Corynebacterium glutamicum B253 (Prokaryotes > Bacteria > Actinomycetota > Corynebacterium)
Genes are placed on KEGG's reference pathway by orthology. The organism may not use every step.
Class: Metabolism > Metabolism of cofactors and vitamins

## Reactions
  2-Oxo-3-hydroxy-4-phosphobutanoate <=> O-Phospho-4-hydroxy-L-threonine. O-Phospho-4-hydroxy-L-threonine + 2-Oxoglutarate <=> 2-Oxo-3-hydroxy-4-phosphobutanoate + L-Glutamate (R05085, EC 2.6.1.52). Catalysed by phosphoserine aminotransferase: SB89_04390.
  D-Ribose 5-phosphate + D-Glyceraldehyde 3-phosphate + L-Glutamine => Pyridoxal phosphate. D-Ribose 5-phosphate + D-Glyceraldehyde 3-phosphate + L-Glutamine <=> Pyridoxal phosphate + L-Glutamate + 3 H2O + Orthophosphate (R10089, EC 4.3.3.6). Catalysed by pyridoxal 5'-phosphate synthase pdxS subunit: SB89_04115; pyridoxal 5'-phosphate synthase pdxT subunit: SB89_04120.
  O-Phospho-4-hydroxy-L-threonine => 4-Hydroxy-L-threonine. O-Phospho-4-hydroxy-L-threonine + H2O <=> 4-Hydroxy-L-threonine + Orthophosphate (R05086, EC 4.2.3.1). Catalysed by threonine synthase: SB89_10165.
  Pyridoxal => Pyridoxal phosphate. ATP + Pyridoxal <=> ADP + Pyridoxal phosphate (R00174, EC 2.7.1.35). Catalysed by pyridoxine kinase: SB89_04815, SB89_14745.
  Pyridoxine => Pyridoxine phosphate. ATP + Pyridoxine <=> ADP + Pyridoxine phosphate (R01909, EC 2.7.1.35). Catalysed by pyridoxine kinase: SB89_04815, SB89_14745.
  Pyridoxamine => Pyridoxamine phosphate. ATP + Pyridoxamine <=> ADP + Pyridoxamine phosphate (R02493, EC 2.7.1.35). Catalysed by pyridoxine kinase: SB89_04815, SB89_14745.

## Modules complete in this genome
  Pyridoxal phosphate biosynthesis, R5P + glyceraldehyde-3P + glutamine => pyridoxal-P (M00916)
